Gut microbiome atlas model msp_0368c: Pentose phosphate pathway
Organism: Aeromonas veronii (metagenomic species pangenome msp_0368c)
19 reactions.
The model file names no subsystems; reactions are grouped by the subsystem or pathway that their identifiers have in BiGG, VMH, KEGG or MetaCyc, so a group may be only a fragment of its pathway.

- ATP + D-Ribose => ADP + ribose-5-phosphate in the cytosol. ATP:D-ribose 5-phosphotransferase (EC 2.7.1.15), no gene assigned.
- ATP + ribose-5-phosphate => AMP + PRPP in the cytosol. ATP:D-ribose-5-phosphate pyrophosphotransferase (EC 2.7.6.1), no gene assigned.
- ATP + Ribose 1,5-bisphosphate <=> ADP + PRPP in the cytosol. ATP:ribose-1,5-bisphosphate phosphotransferase (EC 2.7.4.23), no gene assigned.
- ribose-5-phosphate <=> D-Ribulose5-phosphate in the cytosol. D-Ribose-5-phosphate ketol-isomerase (EC 5.3.1.6), no gene assigned.
- D-Ribulose5-phosphate <=> D-Xylulose5-phosphate in the cytosol. D-Ribulose-5-phosphate 3-epimerase (EC 5.1.3.1), no gene assigned.
- Ribose 1-phosphate <=> ribose-5-phosphate in the cytosol. D-Ribose 1,5-phosphomutase (EC 5.4.2.2, 5.4.2.7), no gene assigned.
- NAD + beta-D-Glucose <=> NADH + H+ + Gluconolactone in the cytosol. beta-D-Glucose:NAD+ 1-oxoreductase (EC 1.1.1.47), no gene assigned.
- H2O + Gluconolactone => H+ + GLCN in the cytosol. D-Glucono-1,5-lactone lactonohydrolase (EC 3.1.1.17), no gene assigned.
- ATP + GLCN => ADP + 6-Phospho-D-gluconate in the cytosol. ATP:D-Gluconate 6-phosphotransferase (EC 2.7.1.12), no gene assigned.
- 6-Phospho-D-gluconate => H2O + 2-Keto-3-deoxy-6-phosphogluconate in the cytosol. 6-Phospho-D-gluconate hydro-lyase (EC 4.2.1.12), no gene assigned.
- 2-Keto-3-deoxy-6-phosphogluconate <=> Pyruvate + Glyceraldehyde3-phosphate in the cytosol. 2-dehydro-3-deoxy-D-gluconate-6-phosphate (EC 4.1.2.14), no gene assigned.
- deoxyribose-5-phosphate <=> Acetaldehyde + Glyceraldehyde3-phosphate in the cytosol. 2-Deoxy-D-ribose-5-phosphate acetaldehyde-lyase (EC 4.1.2.4), no gene assigned.
- Glyceraldehyde3-phosphate + Sedoheptulose7-phosphate => ribose-5-phosphate + D-Xylulose5-phosphate in the cytosol. Sedoheptulose-7-phosphate:D-glyceraldehyde-3-phosphate (EC 2.2.1.1), no gene assigned.
- Glyceraldehyde3-phosphate + Sedoheptulose7-phosphate <=> D-fructose-6-phosphate + D-Erythrose4-phosphate in the cytosol. Sedoheptulose-7-phosphate:D-glyceraldehyde-3-phosphate (EC 2.2.1.2), no gene assigned.
- NADP + beta-D-Glucose <=> NADPH + H+ + Gluconolactone in the cytosol. beta-D-Glucose:NADP+ 1-oxoreductase (EC 1.1.1.47), no gene assigned.
- H2O + 6-phospho-D-glucono-1-5-lactone => H+ + 6-Phospho-D-gluconate in the cytosol. 6-Phospho-D-glucono-1,5-lactone lactonohydrolase (EC 3.1.1.31), no gene assigned.
- deoxyribose-1-phosphate <=> deoxyribose-5-phosphate in the cytosol. 2-Deoxy-D-ribose 1-phosphate 1,5-phosphomutase (EC 5.4.2.7), no gene assigned.
- ADP + deoxyribose-5-phosphate <=> ATP + Thyminose in the cytosol. Deoxyribokinase (EC 2.7.1.15), no gene assigned.
- ATP + Glycerate => ADP + 2-Phospho-D-glycerate in the cytosol. glycerate kinase (EC 2.7.1.31), no gene assigned.